Skeletal Muscle ['T3(81416)'] (ACabbia/tissueModels-distance): Tryptophan metabolism
Organism: an organism or community that the file does not name
12 reactions and 20 genes.
The model file names no subsystems; reactions are grouped by the subsystem or pathway that their identifiers have in BiGG, VMH, KEGG or MetaCyc, so a group may be only a fragment of its pathway.

1. 5-Hydroxyindoleacetaldehyde:oxygen oxidoreductase (5HOXINDACTO2OX), EC 1.2.3.1
   (5-hydroxyindol-3-yl)acetaldehyde + H2O + dioxygen => (5-hydroxyindol-3-yl)acetic acid + hydrogen peroxide + H+  (cytoplasm)
   Genes: HGNC:553

2. 3-hydroxyacyl-CoA dehydrogenase (acetoacetyl-CoA) (mitochondria) (HACD1m), EC 1.1.1.35
   acetoacetyl-CoA(4-) + H+ + NADH(2-) <=> (S)-3-hydroxybutanoyl-CoA(4-) + NAD(1-)  (mitochondrion)
   Genes: HGNC:4799 or HGNC:4800 or (HGNC:4801 and HGNC:4803)

3. 3-hydroxyacyl-CoA dehydratase (3-hydroxybutanoyl-CoA) (mitochondria) (ECOAH1m), EC 4.2.1.150, 4.2.1.17, 4.2.1.55
   (S)-3-hydroxybutanoyl-CoA(4-) <=> crotonoyl-CoA(4-) + H2O  (mitochondrion)
   Genes: HGNC:3151 or (HGNC:4801 and HGNC:4803) or HGNC:890

4. 3-hydroxyacyl-CoA dehydrogenase (acetoacetyl-CoA) (peroxisome) (HACD1x), EC 1.1.1.35
   acetoacetyl-CoA(4-) + H+ + NADH(2-) <=> (S)-3-hydroxybutanoyl-CoA(4-) + NAD(1-)  (peroxisome)
   Genes: HGNC:3247 or HGNC:5213

5. 3-hydroxyacyl-CoA dehydratase (3-hydroxybutanoyl-CoA) (perioxisome) (ECOAH1x), EC 4.2.1.150, 4.2.1.17, 4.2.1.55
   (S)-3-hydroxybutanoyl-CoA(4-) <=> crotonoyl-CoA(4-) + H2O  (peroxisome)
   Genes: HGNC:3149 or HGNC:3247

6. L-Tryptophan,tetrahydrobiopterin:oxygen oxidoreductase (5-hydroxylating) (TRPHYDRO2)
   dioxygen + 5,6,7,8-tetrahydrobiopterin + L-tryptophan => 5-hydroxy-L-tryptophan + 4a-hydroxytetrahydrobiopterin  (cytoplasm)
   Genes: HGNC:12008 or HGNC:20692

7. L-Tryptophan:oxygen 2,3-oxidoreductase (decyclizing) (TRPO2), EC 1.13.11.11, 1.13.11.52
   dioxygen + L-tryptophan => N-formyl-L-kynurenine  (cytoplasm)
   Genes: HGNC:11708 or HGNC:27269 or HGNC:6059

8. N-Formyl-L-kynurenine amidohydrolase (FKYNH), EC 3.5.1.9
   N-formyl-L-kynurenine + H2O => L-kynurenine + formate + H+  (cytoplasm)
   Genes: HGNC:20910

9. kynureninase (KYN), EC 3.7.1.3
   L-kynurenine + H2O => L-alanine + anthranilate + H+  (cytoplasm)
   Genes: HGNC:6469

10. N-Formylanthranilate amidohydrolase Tryptophan metabolism EC:3.5.1.9 (r0239)
   H2O + N-formylanthranilate <=> anthranilate + formate + H+  (cytoplasm)
   Genes: HGNC:20910

11. L-Formylkynurenine hydrolase (LFORKYNHYD), EC 3.7.1.3
   N-formyl-L-kynurenine + H2O => L-alanine + H+ + N-formylanthranilate  (cytoplasm)
   Genes: HGNC:6469

12. RE2443 (RE2443M)
   3-hydroxykynurenine-O-beta-D-glucoside + glutathionate(1-) <=> glutathionyl-3-hydroxykynurenine glucoside + H2O  (mitochondrion)
   Genes: HGNC:16906 or HGNC:4643 or HGNC:7061

Genes: HGNC:553, HGNC:3151, HGNC:4801, HGNC:4803, HGNC:890, HGNC:3149, HGNC:3247, HGNC:20910, HGNC:4799, HGNC:4800, HGNC:5213, HGNC:6469, HGNC:12008, HGNC:20692, HGNC:11708, HGNC:27269, HGNC:6059, HGNC:16906, HGNC:4643, HGNC:7061